The Consensus Genome-Scale Metabolic Model of Yeast (hongzhonglu/digital_cell_course): Steroid biosynthesis
Organism: Saccharomyces cerevisiae S288C
31 reactions and 17 genes.

1. acyl-CoA:sterol acyltransferase (oleoyl-CoA:ergosterol), ER membrane (r_0127), EC 2.3.1.26
   oleoyl-CoA + ergosterol -> CoA + ergosteryl oleate  (endoplasmic reticulum membrane)
   Genes: ARE1 [YCR048W] or ARE2 [YNR019W]
   Evidence: PMID 10672016
   MetaNetX MNXR119161
   Note: rxnDirection curated (PR #227)

2. acyl-CoA:sterol acyltransferase (palmitoleoyl-CoA:ergosterol), ER membrane (r_0132), EC 2.3.1.26
   palmitoleoyl-CoA(4-) + ergosterol <-> CoA + ergosteryl palmitoleate  (endoplasmic reticulum membrane)
   Genes: ARE1 [YCR048W] or ARE2 [YNR019W]
   Evidence: PMID 10672016

3. C-s24 sterol reductase (r_0244), EC 1.3.1.71
   ergosta-5,7,22,24(28)-tetraen-3beta-ol + H+ + NADPH -> ergosterol + NADP(+)  (endoplasmic reticulum)
   Genes: ERG4 [YGL012W]
   KEGG R05641; MetaNetX MNXR96407

4. lanosterol synthase (r_0698), EC 5.4.99.7
   (S)-2,3-epoxysqualene -> lanosterol  (cytoplasm)
   Genes: ERG7 [YHR072W]
   KEGG R03199; MetaNetX MNXR101117

5. cytochrome P450 lanosterol 14-alpha-demethylase (NADP) (r_0317), EC 1.14.13.70, 1.6.2.4
   2 H+ + lanosterol + 3 NADPH + 3 oxygen -> 4,4-dimethyl-5alpha-cholesta-8,14,24-trien-3beta-ol + formate + 4 H2O + 3 NADP(+)  (cytoplasm)
   Genes: ERG11 [YHR007C] and NCP1 [YHR042W]
   Evidence: PMID 10622712
   KEGG R05640; MetaNetX MNXR109729

6. C-14 sterol reductase (r_0231), EC 1.3.1.70
   4,4-dimethyl-5alpha-cholesta-8,14,24-trien-3beta-ol + H+ + NADPH -> 14-demethyllanosterol + NADP(+)  (cytoplasm)
   Genes: ERG24 [YNL280C]
   KEGG R05639; MetaNetX MNXR109728

7. C-4 sterol methyl oxidase (4,4-dimethylzymosterol) (r_0241), EC 1.14.13.72
   14-demethyllanosterol [cytoplasm] + 5 H+ [cytoplasm] + 3 oxygen [cytoplasm] + 6 Ferrocytochrome b5 [endoplasmic reticulum membrane] -> 4beta-methylzymosterol-4alpha-carboxylic acid [cytoplasm] + 4 H2O [cytoplasm] + 6 Ferricytochrome b5 [endoplasmic reticulum membrane]
   Genes: ERG25 [YGR060W]
   KEGG R07509; MetaNetX MNXR111130
   Note: model.S(601,217) curated (PR #222)

8. C-3 sterol dehydrogenase (4-methylzymosterol) (r_0235), EC 1.1.1.170
   4beta-methylzymosterol-4alpha-carboxylic acid + NAD -> 3-dehydro-4-methylzymosterol + CO2 + NADH  (cytoplasm)
   Genes: ERG26 [YGL001C]
   MetaNetX MNXR128630
   Note: model.S(601,211) curated (PR #222)

9. C-3 sterol keto reductase (4-methylzymosterol) (r_0236), EC 1.1.1.270
   3-dehydro-4-methylzymosterol + H+ + NADPH -> 4alpha-methylzymosterol + NADP(+)  (cytoplasm)
   Genes: ERG27 [YLR100W]
   KEGG R07495; MetaNetX MNXR111123

10. C-4 methyl sterol oxidase (r_0238), EC 1.14.13.72
   4alpha-methylzymosterol + H+ + NADPH + oxygen -> H2O + NADP(+) + zymosterol intermediate 1a  (cytoplasm)
   Genes: ERG25 [YGR060W]
   MetaNetX MNXR128521

11. C-3 sterol dehydrogenase (r_0234), EC 1.1.1.170
   NADP(+) + zymosterol intermediate 1c -> CO2 + NADPH + zymosterol intermediate 2  (cytoplasm)
   Genes: ERG26 [YGL001C]
   Evidence: PMID 22194828
   Note: model.S(601,210) curated (PR #222)

12. C-3 sterol keto reductase (zymosterol) (r_0237), EC 1.1.1.270
   H+ + NADPH + zymosterol intermediate 2 -> NADP(+) + zymosterol  (cytoplasm)
   Genes: ERG27 [YLR100W]
   MetaNetX MNXR123719

13. S-adenosyl-methionine delta-24-sterol-c-methyltransferase (r_0986), EC 2.1.1.41
   S-adenosyl-L-methionine + zymosterol -> fecosterol + H+ + S-adenosyl-L-homocysteine  (cytoplasm)
   Genes: ERG6 [YML008C]
   KEGG R04427; MetaNetX MNXR104270

14. C-8 sterol isomerase (r_0243), EC 5.-.-.-
   fecosterol -> episterol  (cytoplasm)
   Genes: ERG2 [YMR202W]
   KEGG R07497; MetaNetX MNXR96432

15. C-5 sterol desaturase (r_0242), EC 1.14.19.20
   episterol + H+ + NADPH + oxygen -> ergosta-5,7,24(28)-trien-3beta-ol + 2 H2O + NADP(+)  (cytoplasm)
   Genes: ERG3 [YLR056W]
   MetaNetX MNXR126641

16. cholestenol delta-isomerase, lumped reaction (r_1682)
   oxygen + S-adenosyl-L-methionine + zymosterol -> ergosta-5,7,22,24(28)-tetraen-3beta-ol + H+ + 2 H2O + S-adenosyl-L-homocysteine  (cytoplasm)
   MetaNetX MNXR96688

17. C-4 methyl sterol oxidase (r_0239), EC 1.14.13.72
   H+ + NADPH + oxygen + zymosterol intermediate 1a -> 2 H2O + NADP(+) + zymosterol intermediate 1b  (cytoplasm)
   Genes: ERG25 [YGR060W]
   MetaNetX MNXR128522

18. C-4 methyl sterol oxidase (r_0240), EC 1.14.13.72
   NADPH + oxygen + zymosterol intermediate 1b -> H2O + NADP(+) + zymosterol intermediate 1c  (cytoplasm)
   Genes: ERG25 [YGR060W]
   Evidence: PMID 22194828
   Note: model.S(601,216) curated (PR #222)

19. squalene epoxidase (NAD) (r_1010), EC 1.14.14.17
   H+ + NADH + oxygen + squalene -> (S)-2,3-epoxysqualene + H2O + NAD  (endoplasmic reticulum)
   Genes: ERG1 [YGR175C]
   Evidence: PMID 10622712
   MetaNetX MNXR104528

20. squalene epoxidase (NADP) (r_1011), EC 1.14.14.17
   H+ + NADPH + oxygen + squalene -> (S)-2,3-epoxysqualene + H2O + NADP(+)  (endoplasmic reticulum)
   Genes: ERG1 [YGR175C]
   Evidence: PMID 10622712
   KEGG R02874; MetaNetX MNXR104447

21. squalene synthase (r_1012), EC 2.5.1.21
   2 farnesyl diphosphate + H+ + NADPH -> 2 diphosphate + NADP(+) + squalene  (cytoplasm)
   Genes: ERG9 [YHR190W]
   KEGG R06223; MetaNetX MNXR104529

22. ergosteryl ester hydrolase (16:1), lipid particle (r_3252), EC 3.1.1.13
   ergosteryl palmitoleate + H2O -> ergosterol + H+ + palmitoleate  (lipid particle)
   Genes: TGL1 [YKL140W] or YEH1 [YLL012W]
   Evidence: PMID 16835446, 14640980

23. ergosteryl ester hydrolase (18:1), lipid particle (r_3253), EC 3.1.1.13
   H2O + ergosteryl oleate -> ergosterol + H+ + oleate  (lipid particle)
   Genes: TGL1 [YKL140W] or YEH1 [YLL012W]
   Evidence: PMID 16835446, 14640980
   MetaNetX MNXR119162

24. episteryl ester hydrolase (16:1), lipid particle (r_3254), EC 3.1.1.13
   H2O + episteryl palmitoleate -> H+ + palmitoleate + episterol  (lipid particle)
   Genes: YEH1 [YLL012W]
   Evidence: PMID 16835446

25. episteryl ester hydrolase (18:1), lipid particle (r_3255), EC 3.1.1.13
   H2O + episteryl oleate -> H+ + oleate + episterol  (lipid particle)
   Genes: YEH1 [YLL012W]
   Evidence: PMID 16835446

26. fecosteryl ester hydrolase (16:1), lipid particle (r_3256), EC 3.1.1.13
   H2O + fecosteryl palmitoleate -> fecosterol + H+ + palmitoleate  (lipid particle)
   Genes: YEH1 [YLL012W]
   Evidence: PMID 16835446

27. fecosteryl ester hydrolase (18:1), lipid particle (r_3257), EC 3.1.1.13
   H2O + fecosteryl oleate -> fecosterol + H+ + oleate  (lipid particle)
   Genes: YEH1 [YLL012W]
   Evidence: PMID 16835446

28. lanosteryl ester hydrolase (16:1), lipid particle (r_3258), EC 3.1.1.13
   H2O + lanosteryl palmitoleate -> H+ + palmitoleate + lanosterol  (lipid particle)
   Genes: YEH1 [YLL012W]
   Evidence: PMID 16835446

29. lanosteryl ester hydrolase (18:1), lipid particle (r_3259), EC 3.1.1.13
   H2O + lanosteryl oleate -> H+ + oleate + lanosterol  (lipid particle)
   Genes: YEH1 [YLL012W]
   Evidence: PMID 16835446
   MetaNetX MNXR119160

30. zymosteryl ester hydrolase (16:1), lipid particle (r_3260), EC 3.1.1.13
   H2O + zymosteryl palmitoleate -> H+ + zymosterol + palmitoleate  (lipid particle)
   Genes: YEH1 [YLL012W]
   Evidence: PMID 16835446

31. zymosteryl ester hydrolase (18:1), lipid particle (r_3261), EC 3.1.1.13
   H2O + zymosteryl oleate -> H+ + zymosterol + oleate  (lipid particle)
   Genes: YEH1 [YLL012W]
   Evidence: PMID 16835446

Genes: ARE1, ARE2, ERG24, ERG26, ERG27, ERG25, ERG3, ERG2, ERG4, ERG11, NCP1, ERG7, ERG6, ERG1, ERG9, TGL1, YEH1